One subsystem of Context-specific HBEC model from Recon3D via FASTCORE (MSBIDynamics/HMPV-Host-VBOF), a genome-scale metabolic model of Homo sapiens: 226 reactions and 141 genes (part 1 of 3).

- H+ + Phosphatidate + Cytidine-5'-Triphosphate -> Diphosphate + Cytidine-5'-Diphosphate-Diacylglycerol in the mitochondrion. Phosphatidate Cytidylyltransferase (EC 2.7.7.41), encoded by CDS1 or CDS2. inner mitochondrial membrane NJ
- Cytidine-5'-Diphosphate-Diacylglycerol + Phosphatidylglycerol -> H+ + Cytidine 5'-Monophosphate + Cardiolipin in the mitochondrion. CDP-Diacylglycerol:Phosphatidylglycerol 3-Phosphatidyltransferase (EC 2.7.8.-), encoded by CRLS1. PMID 10799718, 12531542, 1550861, 566612, 7833797.
- ATP + Diglyceride <-> H+ + ADP + Phosphatidate in the nucleus. Diacylglycerol Phosphate Kinase (Homo Sapiens) (EC 2.7.1.107), encoded by DGKZ or DGKI.
- H2O + Phosphatidylcholine -> H+ + 1-Acyl-Sn-Glycero-3-Phosphocholine + R Total 2 Position in the extracellular. Phospholipase A2 (EC 3.1.1.4), encoded by PLA2G5 or PLA2G1B or PLA2G12A or PLA2G2F or PLA2G2D or PLA2G2A or PLA2G10 or PLA2G2E. PMID 10455175, 10681567, 11031251, 11112443, 8300559, 9188469, 9272153, 9886417. phosphatidyl choline degradation NJ
- H+ + Phosphatidylserine -> CO2 + Phosphatidylethanolamine in the mitochondrion. Phosphatidylserine Decarboxylase (EC 4.1.1.65), encoded by PISD. PMID 15052331, 9370338. modified from TV version for hs NJ
- 3 S-Adenosyl-L-Methionine + Phosphatidylethanolamine -> 3 H+ + 3 S-Adenosyl-L-Homocysteine + Phosphatidylcholine in the mitochondrion. Phosphatidylethanolamine N-Methyltransferase (EC 2.1.1.17), encoded by PEMT or PEMT or PEMT. PMID 9989271. for human Catalyzes three sequential methylation of phosphatidylethanolamine (PE) by AdoMet, thus producing phosphatidylcholine (PC). [Swiss-prot] NJ
- Ethanolamine Phosphate + Hexadecanal -> (2S,3R)-2-Azaniumyl-3-Hydroxyoctadecyl Phosphate in the cytoplasm. Sphinganine-1-Phosphate Pamlmitaldehyde-Lyase Sphingolipid Metabolism (EC 4.1.2.27), encoded by SGPL1. PMID 11018465, 2061324, 5432798.
- H+ + NADPH + O-Alkylglycerone Phosphate -> NADP+ + 1-Alkyl-Sn-Glycerol 3-Phosphate in the cytoplasm. Alcohol Dehydrogenase (NADP+) (EC 1.1.1.2), encoded by AKR1A1. PMID 3615425.
- Acetyl Coenzyme A + 1-Alkyl-Sn-Glycerol 3-Phosphate <-> CoA + 1-Alkyl-2-Acetyl-Sn-Glycerol 3-Phosphate in the cytoplasm. RE3039C, no gene assigned.
- H2O + 1-Alkyl-2-Acetyl-Sn-Glycerol 3-Phosphate <-> Orthophosphate + 1-Alkyl-2-Acetyl-Sn-Glycerol in the cytoplasm. Alkylacetylglycerophosphatase (EC 3.1.3.59), no gene assigned. PMID 8786821.
- Cytidine-5'-Diphosphatecholine + 1-Alkyl-2-Acetyl-Sn-Glycerol <-> Cytidine 5'-Monophosphate + 1-Alkyl 2-Acteylglycerol 3-Phosphocholine in the cytoplasm. CDP-Choline:1-Alkyl-2-Acetylglycerol Cholinephosphotransferase (EC 2.7.8.2), encoded by CHPT1 or CEPT1.
- Cytidine-5'-Diphosphate-Diacylglycerol + Myo-Inositol <-> H+ + Cytidine 5'-Monophosphate + 1-Phosphatidyl-1D-Myo-Inositol in the cytoplasm. Phosphatidylinositol Synthase (Homo Sapiens) (EC 2.7.8.11), encoded by CDIPT or CDIPT. PMID 2425833. NJ - reversibility of enzyme found in lit by NCD
- ATP + 1-Phosphatidyl-1D-Myo-Inositol -> H+ + ADP + 1-Phosphatidyl-1D-Myo-Inositol 4-Phosphate in the cytoplasm. Phosphatidylinositol 4-Kinase (EC 2.7.1.67), encoded by PI4KB or PI4K2A or PI4KA. PMID 12324459, 164238, 8662589.
- ATP + 1-Phosphatidyl-1D-Myo-Inositol 4-Phosphate -> H+ + ADP + Phosphatidylinositol 4,5-Bisphosphate in the cytoplasm. Phosphatidylinositol 4-Phosphate 5-Kinase (EC 2.7.1.68), encoded by PIKFYVE or PIP4K2B or PIKFYVE or PIP4K2C or PIP5K1A or PIP5K1C or PIP5K1B or PIP4K2B or PIP4K2A or PIKFYVE. PMID 164238, 7852364, 8841185, 8955136. Notice that contrary to some standards in texts, KEGG, etc, the Rtotal group accounts for the whole fatty acyl CoA (so the CHO only accounts for the core backbone), manner in which Rtotal was produced accounts for O and H balances. Formation of the Rtotal group (rxn flux)accounted for mass balance for CoA NJ changed EC from 2.7.1.149 (pail5p) to 2.7.1.68 (pail4p) - NCD
- H2O + 1-Phosphatidyl-1D-Myo-Inositol -> H+ + R Total 2 Position + 1-Palmitoylglycerophosphoinositol in the cytoplasm. Formation of 1-Palmitoylglycerophosphoinositol by Phospholipase A2 (EC 3.1.1.4), encoded by PLA2G6 or PLA2G2A or PLA2G6 or PLA2G3 or PLA2G4A or PLA2G12A or PLA2G5 or PLA2G2F or PLA2G4B or PLA2G4E. PMID 1464738. Phosphatidylinositol hydrolysis by phospholipase A2 and C activities in human peripheral blood neutrophils.
- H2O + 1-Phosphatidyl-1D-Myo-Inositol -> H+ + R Total 2 Position + 1-Arachidonoylglycerophosphoinositol in the cytoplasm. Formation of 1-Arachidonoylglycerophosphoinositol by Phospholipase A2 (EC 3.1.1.4), encoded by PLA2G6 or PLA2G2A or PLA2G6 or PLA2G3 or PLA2G4A or PLA2G12A or PLA2G5 or PLA2G2F or PLA2G4B or PLA2G4E. PMID 1464738. Phosphatidylinositol hydrolysis by phospholipase A2 and C activities in human peripheral blood neutrophils.
- H2O + 1-Alkyl 2-Acteylglycerol 3-Phosphocholine -> H+ + Acetate + 1-Alkyl 2-Lysoglycerol 3-Phosphocholine in the cytoplasm. Platelet-Activating Factor Acetylhydrolase (EC 3.1.1.47), encoded by PAFAH2 or (PAFAH1B2 and PAFAH1B3) or (PAFAH1B2 and PAFAH1B3 and PAFAH1B1). PMID 7669037, 8028668, 8955149.
- 1-Alkyl 2-Lysoglycerol 3-Phosphocholine + Acyl Coenzyme A-Ld-Tg2-Pool -> CoA + 1-Alkyl 2-Acylglycerol 3-Phosphocholine in the cytoplasm. Acyl Coenzyme A:1-Alkyl-Sn-Glycero-3-Phosphocholine O-Acyltransferase (EC 2.3.1.23), encoded by LPCAT2 or LPCAT3 or LPCAT1 or LPCAT4.
- H2O + 1-Alkyl 2-Acylglycerol 3-Phosphocholine -> 1-Alkyl 2-Lysoglycerol 3-Phosphocholine + Fatty-Acid-Ld-Tg2-Pool in the cytoplasm. Phospholipase A2 (EC 3.1.1.4), encoded by PLA2G10 or PLA2G3 or PLA2G4C or PLA2G4A or PLA2G2D or PLA2G12A or PLA2G5 or PLA2G12B or PLA2G2F or PLA2G4D or PLB1 or PLA2G4F or JMJD7-PLA2G4B or PLA2G1B or PLAAT3 or PLA2G6 or PLA2G2C or PLA2G4E or PLA2G2A or PLA2G2E or PLA2G4B.
- H2O + 1-Arachidonoyl-Sn-Glycero-3-Phosphoethanolamine -> H+ + Phosphatidate + O-Arachidonoyl Ethanolamine in the extracellular. Formation of O-Arachidonoyl Ethanolamine (EC 3.1.2.2), encoded by PLD1 or PLD2. PMID 19126434. Endocannabinoids (endogenous ligands of cannabinoid receptors) exert diverse physiological and pathophysiological functions in animal tissues. N-Arachidonoylethanolamine (anandamide) and 2-arachidonoylglycerol (2-AG) are two representative endocannabinoids. Both the compounds are arachidonic acid-containing lipid molecules generated from membrane glycerophospholipids, but their biosynthetic pathways are totally different. Anandamide is principally formed together with other N-acylethanolamines (NAEs) in a two-step pathway, which is composed of Ca(2+)-dependent N-acyltransferase and N-acylphosp
- H2O + 1-Didecanoylglycerophosphoethanolamine (C12:0 Pe) -> Phosphatidate + C12:0-Ethanolamide, Didecanoyl Ethanolamide in the extracellular. Formation of C12:0-Ethanolamide, encoded by PLD1 or PLD2. PMID 19126434. Endocannabinoids (endogenous ligands of cannabinoid receptors) exert diverse physiological and pathophysiological functions in animal tissues. N-Arachidonoylethanolamine (anandamide) and 2-arachidonoylglycerol (2-AG) are two representative endocannabinoids. Both the compounds are arachidonic acid-containing lipid molecules generated from membrane glycerophospholipids, but their biosynthetic pathways are totally different. Anandamide is principally formed together with other N-acylethanolamines (NAEs) in a two-step pathway, which is composed of Ca(2+)-dependent N-acyltransferase and N-acylphosp
- H2O + 1-Dihomo-Linolenoylglycerophosphoethanolamine (20:3, Delta 8, 11, 14) -> Phosphatidate + Dihomo-Gamma-Linolenoyl Ethanolamide in the extracellular. Formation of Dihomo-Gamma-Linolenoyl Ethanolamide, encoded by PLD1 or PLD2. PMID 19126434. Endocannabinoids (endogenous ligands of cannabinoid receptors) exert diverse physiological and pathophysiological functions in animal tissues. N-Arachidonoylethanolamine (anandamide) and 2-arachidonoylglycerol (2-AG) are two representative endocannabinoids. Both the compounds are arachidonic acid-containing lipid molecules generated from membrane glycerophospholipids, but their biosynthetic pathways are totally different. Anandamide is principally formed together with other N-acylethanolamines (NAEs) in a two-step pathway, which is composed of Ca(2+)-dependent N-acyltransferase and N-acylphosp
- H2O + 1-Docosahexenoylglyceroethanolamine (Delta 4, 7, 10, 13, 16, 19), Lpe (22:6) -> Phosphatidate + Docosahexaenoyl Ethanolamide in the extracellular. Formation of Docosahexaenoyl Ethanolamide, encoded by PLD1 or PLD2. PMID 19126434. Endocannabinoids (endogenous ligands of cannabinoid receptors) exert diverse physiological and pathophysiological functions in animal tissues. N-Arachidonoylethanolamine (anandamide) and 2-arachidonoylglycerol (2-AG) are two representative endocannabinoids. Both the compounds are arachidonic acid-containing lipid molecules generated from membrane glycerophospholipids, but their biosynthetic pathways are totally different. Anandamide is principally formed together with other N-acylethanolamines (NAEs) in a two-step pathway, which is composed of Ca(2+)-dependent N-acyltransferase and N-acylphosp
- H2O + 1-Docosatetraenoyglycerophosphoethanolamine (22:4, Delta 7, 10, 13, 16) -> Phosphatidate + Docosatetraenoyl Ethanolamide (22:4, Delta 7, 10, 13, 16) in the extracellular. Formation of Docosatetraenoyl Ethanolamide (22:4, Delta 7, 10, 13, 16), encoded by PLD1 or PLD2. PMID 19126434. Endocannabinoids (endogenous ligands of cannabinoid receptors) exert diverse physiological and pathophysiological functions in animal tissues. N-Arachidonoylethanolamine (anandamide) and 2-arachidonoylglycerol (2-AG) are two representative endocannabinoids. Both the compounds are arachidonic acid-containing lipid molecules generated from membrane glycerophospholipids, but their biosynthetic pathways are totally different. Anandamide is principally formed together with other N-acylethanolamines (NAEs) in a two-step pathway, which is composed of Ca(2+)-dependent N-acyltransferase and N-acylphosp
- H2O + 1-Pentadecanoylglycerophosphoethanolamine (C15:0 Pe) -> Phosphatidate + Heptadecanoyl Thanolamide (C17:0) in the extracellular. Formation of Heptadecanoyl Thanolamide (C17:0), encoded by PLD1 or PLD2. PMID 19126434. Endocannabinoids (endogenous ligands of cannabinoid receptors) exert diverse physiological and pathophysiological functions in animal tissues. N-Arachidonoylethanolamine (anandamide) and 2-arachidonoylglycerol (2-AG) are two representative endocannabinoids. Both the compounds are arachidonic acid-containing lipid molecules generated from membrane glycerophospholipids, but their biosynthetic pathways are totally different. Anandamide is principally formed together with other N-acylethanolamines (NAEs) in a two-step pathway, which is composed of Ca(2+)-dependent N-acyltransferase and N-acylphosp
- H2O + 1-Hexadecenoylglycerophosphoethanolamine (C16:1 Pe, Delta 9) -> Phosphatidate + Hexadecenoyl Ethanolamide, C16:1-Ethanolamide (Delta 9) in the extracellular. Formation of C16:1-Ethanolamide, encoded by PLD1 or PLD2. PMID 19126434. Endocannabinoids (endogenous ligands of cannabinoid receptors) exert diverse physiological and pathophysiological functions in animal tissues. N-Arachidonoylethanolamine (anandamide) and 2-arachidonoylglycerol (2-AG) are two representative endocannabinoids. Both the compounds are arachidonic acid-containing lipid molecules generated from membrane glycerophospholipids, but their biosynthetic pathways are totally different. Anandamide is principally formed together with other N-acylethanolamines (NAEs) in a two-step pathway, which is composed of Ca(2+)-dependent N-acyltransferase and N-acylphosp
- H2O + 1-Oleoylglycerophosphoethanolamine (Delta 9) -> Phosphatidate + Oleoyl Ethanolamide in the extracellular. Formation of Oleoyl Ethanolamide, encoded by PLD1 or PLD2. PMID 19126434. Endocannabinoids (endogenous ligands of cannabinoid receptors) exert diverse physiological and pathophysiological functions in animal tissues. N-Arachidonoylethanolamine (anandamide) and 2-arachidonoylglycerol (2-AG) are two representative endocannabinoids. Both the compounds are arachidonic acid-containing lipid molecules generated from membrane glycerophospholipids, but their biosynthetic pathways are totally different. Anandamide is principally formed together with other N-acylethanolamines (NAEs) in a two-step pathway, which is composed of Ca(2+)-dependent N-acyltransferase and N-acylphosp
- H2O + 1-Linoleoylglycerophosphoethanolamine (Delta 9,12) -> Phosphatidate + Linoleoyl Ethanolamide in the extracellular. Formation of Linoleoyl Ethanolamide, encoded by PLD1 or PLD2. PMID 19126434. Endocannabinoids (endogenous ligands of cannabinoid receptors) exert diverse physiological and pathophysiological functions in animal tissues. N-Arachidonoylethanolamine (anandamide) and 2-arachidonoylglycerol (2-AG) are two representative endocannabinoids. Both the compounds are arachidonic acid-containing lipid molecules generated from membrane glycerophospholipids, but their biosynthetic pathways are totally different. Anandamide is principally formed together with other N-acylethanolamines (NAEs) in a two-step pathway, which is composed of Ca(2+)-dependent N-acyltransferase and N-acylphosp
- H2O + 1-Pentadecanoylglycerophosphoethanolamine (C15:0 Pe) -> Phosphatidate + Pentadecanoyl Thanolamide (C15:0) in the extracellular. Formation of Pentadecanoyl Thanolamide (C15:0), encoded by PLD1 or PLD2. PMID 19126434. Endocannabinoids (endogenous ligands of cannabinoid receptors) exert diverse physiological and pathophysiological functions in animal tissues. N-Arachidonoylethanolamine (anandamide) and 2-arachidonoylglycerol (2-AG) are two representative endocannabinoids. Both the compounds are arachidonic acid-containing lipid molecules generated from membrane glycerophospholipids, but their biosynthetic pathways are totally different. Anandamide is principally formed together with other N-acylethanolamines (NAEs) in a two-step pathway, which is composed of Ca(2+)-dependent N-acyltransferase and N-acylphosp
- H2O + 1-Palmitoylglycerophosphoethanolamine -> Phosphatidate + Palmitoylethanolamide in the extracellular. Formation of Palmitoylethanolamide, encoded by PLD1 or PLD2. PMID 19126434. Endocannabinoids (endogenous ligands of cannabinoid receptors) exert diverse physiological and pathophysiological functions in animal tissues. N-Arachidonoylethanolamine (anandamide) and 2-arachidonoylglycerol (2-AG) are two representative endocannabinoids. Both the compounds are arachidonic acid-containing lipid molecules generated from membrane glycerophospholipids, but their biosynthetic pathways are totally different. Anandamide is principally formed together with other N-acylethanolamines (NAEs) in a two-step pathway, which is composed of Ca(2+)-dependent N-acyltransferase and N-acylphosp
- H2O + 1-Stearoylglycerophosphoethanolamine -> Phosphatidate + Stearoyl Ethanolamide in the extracellular. Formation of Stearoyl Ethanolamide, encoded by PLD1 or PLD2. PMID 19126434. Endocannabinoids (endogenous ligands of cannabinoid receptors) exert diverse physiological and pathophysiological functions in animal tissues. N-Arachidonoylethanolamine (anandamide) and 2-arachidonoylglycerol (2-AG) are two representative endocannabinoids. Both the compounds are arachidonic acid-containing lipid molecules generated from membrane glycerophospholipids, but their biosynthetic pathways are totally different. Anandamide is principally formed together with other N-acylethanolamines (NAEs) in a two-step pathway, which is composed of Ca(2+)-dependent N-acyltransferase and N-acylphosp
- H2O + 1-Didecanoylglycerophosphoethanolamine (C12:0 Pe) -> Phosphatidate + C14:0-Ethanolamide, Tetradecanoyl Ethanolamide in the extracellular. Formation of C14:0-Ethanolamide, encoded by PLD1 or PLD2. PMID 19126434. Endocannabinoids (endogenous ligands of cannabinoid receptors) exert diverse physiological and pathophysiological functions in animal tissues. N-Arachidonoylethanolamine (anandamide) and 2-arachidonoylglycerol (2-AG) are two representative endocannabinoids. Both the compounds are arachidonic acid-containing lipid molecules generated from membrane glycerophospholipids, but their biosynthetic pathways are totally different. Anandamide is principally formed together with other N-acylethanolamines (NAEs) in a two-step pathway, which is composed of Ca(2+)-dependent N-acyltransferase and N-acylphosp
- H2O + 1-Tridecanoylglycerophosphoethanolamine (C13:0 Pe) -> Phosphatidate + Tridecanoyl Thanolamide (C13:0) in the extracellular. Formation of C13:0-Ethanolamide, encoded by PLD1 or PLD2. PMID 19126434. Endocannabinoids (endogenous ligands of cannabinoid receptors) exert diverse physiological and pathophysiological functions in animal tissues. N-Arachidonoylethanolamine (anandamide) and 2-arachidonoylglycerol (2-AG) are two representative endocannabinoids. Both the compounds are arachidonic acid-containing lipid molecules generated from membrane glycerophospholipids, but their biosynthetic pathways are totally different. Anandamide is principally formed together with other N-acylethanolamines (NAEs) in a two-step pathway, which is composed of Ca(2+)-dependent N-acyltransferase and N-acylphosp
- Chylomicron -> 77243 Tags-Chylomicron-Pool + Chylomicron-Remnant in the extracellular. Lipoprotein Lipase (EC 3.1.1.34, 3.1.1.23), encoded by MGLL or ABHD12 or SDC1 or HSPG2 or ABHD6 or LPL or GPIHBP1. PMID 3942763, 1279089, 5057882, 8728311, 16200213.
- H2O + 1,2-Diacylglycerol-Chylomicron-Pool -> Fatty-Acid-Chylomicron-Pool + Monoacylglycerol-Chylomicron-Pool in the extracellular. Triacylglycerol Lipase (EC 3.1.1.3), encoded by PNPLA4 or LIPE or PNPLA3 or LIPG or AADAC or DAGLA or DAGLB or PNLIPRP2 or LIPC or CEL or PNLIP or PNPLA2 or LIPF or PNLIPRP1 or PNLIPRP3.
- H2O + Monoacylglycerol-Chylomicron-Pool -> Glycerol + Fatty-Acid-Ld-Tg1-Pool in the cytoplasm. Acylglycerol Lipase (EC 3.1.1.23), encoded by MGLL or ABHD12 or ABHD6.
- NADP+ + Glycerol <-> H+ + NADPH + D-Glyceraldehyde in the cytoplasm. Glycerol:NADP+ Oxidoreductase (EC 1.1.1.72), encoded by AKR1B1 or AKR1A1. PMID 11716357, 6753936, 6815419, 8916913, 9693960.
- Dihydroxyacetone Phosphate + FADH2 -> FAD + Glycerol 3-Phosphate in the cytoplasm. Sn-Glycerol-3-Phosphate: (Acceptor) 2-Oxidoreductase (EC 1.1.5.3), encoded by GPD2.
- Cytidine-5'-Diphosphate-Diacylglycerol + Glycerol 3-Phosphate -> H+ + Cytidine 5'-Monophosphate + Phosphatidyl Glycerol Phosphate in the cytoplasm. Phosphatidyl-CMP: Glycerophosphate Phosphatidyltransferase (EC 2.7.8.11), encoded by PGS1. PMID 10799718.
- H2O + Phosphatidyl Glycerol Phosphate -> Orthophosphate + Phosphatidylglycerol in the cytoplasm. Phosphatidylglycerol Phosphate Phosphatase (Homo Sapiens) (EC 3.1.3.27), encoded by PTPMT1. PMID 10799718.
- Cytidine-5'-Diphosphate-Diacylglycerol + Phosphatidylglycerol -> H+ + Cytidine 5'-Monophosphate + Cardiolipin in the cytoplasm. Cardiolipin Synthase (Homo Sapiens) (EC 2.3.1.21), encoded by CRLS1. PMID 10799718.
- Lauroyl Coenzyme A + Glycerol 3-Phosphate -> CoA + 1-Dodecanoyl-Glycero-3-Phosphate in the cytoplasm. Glycerol-3-Phosphate 1-O-Acyltransferase (EC 2.3.1.15), encoded by GPAM or GPAT3 or GPAT4 or GPAT2. PMID 12573444, 17170135, 17389595.
- Glycerol 3-Phosphate + Tridecanoyl Coenzyme A -> CoA + 1-Tridecanoyl-Sn-Glycero-3-Phosphate (Ammonium Salt) in the cytoplasm. Glycerol-3-Phosphate 1-O-Acyltransferase (EC 2.3.1.15), encoded by GPAM or GPAT3 or GPAT4 or GPAT2. PMID 12573444, 17170135, 17389595.
- Myristoyl Coenzyme A + Glycerol 3-Phosphate -> CoA + 1-Tetradecanoyl-Sn-Glycero-3-Phosphate in the cytoplasm. Glycerol-3-Phosphate 1-O-Acyltransferase (EC 2.3.1.15), encoded by GPAM or GPAT3 or GPAT4 or GPAT2. PMID 12573444, 17170135, 17389595.
- Glycerol 3-Phosphate + 9E-Tetradecenoyl Coenzyme A -> CoA + 1-(9Z-Tetradecenoyl)-Glycero-3-Phosphate in the cytoplasm. Glycerol-3-Phosphate 1-O-Acyltransferase (EC 2.3.1.15), encoded by GPAM or GPAT3 or GPAT4 or GPAT2. PMID 12573444, 17170135, 17389595.
- 2 H+ + Glycerol 3-Phosphate + Cis-Myrist-7-Enoyl Coenzyme A -> CoA + 1-Acylglycerol-3P-7-Tetrade in the cytoplasm. Glycerol-3-Phosphate 1-O-Acyltransferase (EC 2.3.1.15), encoded by GPAM or GPAT3 or GPAT4 or GPAT2. PMID 12573444, 17170135, 17389595.
- Glycerol 3-Phosphate + 5Z-Tetradecenoyl Coenzyme A -> CoA + 1-Acylglycerol-3P-5-Tetrade in the cytoplasm. Glycerol-3-Phosphate 1-O-Acyltransferase (EC 2.3.1.15), encoded by GPAM or GPAT3 or GPAT4 or GPAT2. PMID 12573444, 17170135, 17389595.
- Pentadecanoyl Coenzyme A + Glycerol 3-Phosphate -> CoA + 1-Pentadecanoyl-Glycero-3-Phosphate in the cytoplasm. Glycerol-3-Phosphate 1-O-Acyltransferase (EC 2.3.1.15), encoded by GPAM or GPAT3 or GPAT4 or GPAT2. PMID 12573444, 17170135, 17389595.
- Glycerol 3-Phosphate + 7Z-Hexadecenoyl Coenzyme A -> CoA + 1-Acylglycerol-3P-7-Hexade in the cytoplasm. Glycerol-3-Phosphate 1-O-Acyltransferase (EC 2.3.1.15), encoded by GPAM or GPAT3 or GPAT4 or GPAT2. PMID 12573444, 17170135, 17389595.
- Heptadecanoyl Coenzyme A + Glycerol 3-Phosphate -> CoA + 1-Heptadecanoyl-Glycero-3-Phosphate in the cytoplasm. Glycerol-3-Phosphate 1-O-Acyltransferase (EC 2.3.1.15), encoded by GPAM or GPAT3 or GPAT4 or GPAT2. PMID 12573444, 17170135, 17389595.
- Glycerol 3-Phosphate + 10Z-Heptadecenoyl Coenzyme A -> CoA + 1-Acylglycerol-3P-10-Heptade in the cytoplasm. Glycerol-3-Phosphate 1-O-Acyltransferase (EC 2.3.1.15), encoded by GPAM or GPAT3 or GPAT4 or GPAT2. PMID 12573444, 17170135, 17389595.
- Glycerol 3-Phosphate + 9Z-Heptadecenoyl Coenzyme A -> CoA + 1-(9Z-Heptadecenoyl)-Sn-Glycero-3-Phosphate (Ammonium Salt) in the cytoplasm. Glycerol-3-Phosphate 1-O-Acyltransferase (EC 2.3.1.15), encoded by GPAM or GPAT3 or GPAT4 or GPAT2. PMID 12573444, 17170135, 17389595.
- Glycerol 3-Phosphate + 13Z-Octadecenoyl Coenzyme A -> CoA + 1-Acylglycerol-3P-13-Octade in the cytoplasm. Glycerol-3-Phosphate 1-O-Acyltransferase (EC 2.3.1.15), encoded by GPAM or GPAT3 or GPAT4 or GPAT2. PMID 12573444, 17170135, 17389595.
- Glycerol 3-Phosphate + 11Z-Octadecenoyl Coenzyme A -> CoA + 1-Acylglycerol-3P-Cis-Vac in the cytoplasm. Glycerol-3-Phosphate 1-O-Acyltransferase (EC 2.3.1.15), encoded by GPAM or GPAT3 or GPAT4 or GPAT2. PMID 12573444, 17170135, 17389595.
- Glycerol 3-Phosphate + 9E-Octadecenoic Acid -> CoA + 1-Acylglycerol-3P-9-Octade in the cytoplasm. Glycerol-3-Phosphate 1-O-Acyltransferase (EC 2.3.1.15), encoded by GPAM or GPAT3 or GPAT4 or GPAT2. PMID 12573444, 17170135, 17389595.
- Glycerol 3-Phosphate + 7Z-Octadecenoyl Coenzyme A -> CoA + 1-Acylglycerol-3P-7-Octade in the cytoplasm. Glycerol-3-Phosphate 1-O-Acyltransferase (EC 2.3.1.15), encoded by GPAM or GPAT3 or GPAT4 or GPAT2. PMID 12573444, 17170135, 17389595.
- (6Z,9Z)-Octadecadienoyl Coenzyme A + Glycerol 3-Phosphate -> CoA + 1-Acylglycerol-3P-6,9-Octa in the cytoplasm. Glycerol-3-Phosphate 1-O-Acyltransferase (EC 2.3.1.15), encoded by GPAM or GPAT3 or GPAT4 or GPAT2. PMID 12573444, 17170135, 17389595.
- Glycerol 3-Phosphate + Nonadecanoyl Coenzyme A -> CoA + 1-Nonadecanoyl-Glycero-3-Phosphate in the cytoplasm. Glycerol-3-Phosphate 1-O-Acyltransferase (EC 2.3.1.15), encoded by GPAM or GPAT3 or GPAT4 or GPAT2.
- Arachidoyl Coenzyme A + Glycerol 3-Phosphate -> CoA + 1-Eicosanoyl-Glycero-3-Phosphate in the cytoplasm. Glycerol-3-Phosphate 1-O-Acyltransferase (EC 2.3.1.15), encoded by GPAM or GPAT3 or GPAT4 or GPAT2. PMID 12573444, 17170135, 17389595.
- Glycerol 3-Phosphate + 13Z-Eicosenoyl Coenzyme A -> CoA + 1-Acylglycerol-3P-13-Eicose in the cytoplasm. Glycerol-3-Phosphate 1-O-Acyltransferase (EC 2.3.1.15), encoded by GPAM or GPAT3 or GPAT4 or GPAT2. PMID 12573444, 17170135, 17389595.
- Glycerol 3-Phosphate + 11Z-Eicosenoyl Coenzyme A -> CoA + 1-(11Z-Eicosenoyl)-Glycero-3-Phosphate in the cytoplasm. Glycerol-3-Phosphate 1-O-Acyltransferase (EC 2.3.1.15), encoded by GPAM or GPAT3 or GPAT4 or GPAT2. PMID 12573444, 17170135, 17389595.
- Glycerol 3-Phosphate + 9Z-Eicosenoyl Coenzyme A -> CoA + 1-Acylglycerol-3P-9-Eicose in the cytoplasm. Glycerol-3-Phosphate 1-O-Acyltransferase (EC 2.3.1.15), encoded by GPAM or GPAT3 or GPAT4 or GPAT2. PMID 12573444, 17170135, 17389595.
- Glycerol 3-Phosphate + 8Z,11Z-Eicosadienoyl Coenzyme A -> CoA + 1-Acylglycerol-3P-8,11-Eico in the cytoplasm. Glycerol-3-Phosphate 1-O-Acyltransferase (EC 2.3.1.15), encoded by GPAM or GPAT3 or GPAT4 or GPAT2. PMID 12573444, 17170135, 17389595.
- Glycerol 3-Phosphate + 5Z,8Z,11Z-Eicosatrienoyl Coenzyme A -> CoA + 1-Acylglycerol-3P-5,8,11-Eico in the cytoplasm. Glycerol-3-Phosphate 1-O-Acyltransferase (EC 2.3.1.15), encoded by GPAM or GPAT3 or GPAT4 or GPAT2. PMID 12573444, 17170135, 17389595.
- Glycerol 3-Phosphate + Heneicosanoyl Coenzyme A -> CoA + 1-Heneicosanoyl-Glycero-3-Phosphate in the cytoplasm. Glycerol-3-Phosphate 1-O-Acyltransferase (EC 2.3.1.15), encoded by GPAM or GPAT3 or GPAT4 or GPAT2.
- Glycerol 3-Phosphate + Docosanoyl Coenzyme A -> CoA + 1-Docosanoyl-Glycero-3-Phosphate in the cytoplasm. Glycerol-3-Phosphate 1-O-Acyltransferase (EC 2.3.1.15), encoded by GPAM or GPAT3 or GPAT4 or GPAT2. PMID 12573444, 17170135, 17389595.
- Glycerol 3-Phosphate + Docosenoyl Coenzyme A -> CoA + 1-Acylglycerol-3P-13-Docose in the cytoplasm. Glycerol-3-Phosphate 1-O-Acyltransferase (EC 2.3.1.15), encoded by GPAM or GPAT3 or GPAT4 or GPAT2. PMID 12573444, 17170135, 17389595.
- Glycerol 3-Phosphate + 11Z-Docosenoyl Coenzyme A -> CoA + 1-(11Z-Docosenoyl)-Glycero-3-Phosphate in the cytoplasm. Glycerol-3-Phosphate 1-O-Acyltransferase (EC 2.3.1.15), encoded by GPAM or GPAT3 or GPAT4 or GPAT2. PMID 12573444, 17170135, 17389595.
- Glycerol 3-Phosphate + Tricosanoyl Coenzyme A -> CoA + 1-Acylglycerol-3P-Trico in the cytoplasm. Glycerol-3-Phosphate 1-O-Acyltransferase (EC 2.3.1.15), encoded by GPAM or GPAT3 or GPAT4 or GPAT2. PMID 12573444, 17170135, 17389595.
- Tetracosanoyl Coenzyme A + Glycerol 3-Phosphate -> CoA + 1-Acylglycerol-3P-Tetraco in the cytoplasm. Glycerol-3-Phosphate 1-O-Acyltransferase (EC 2.3.1.15), encoded by GPAM or GPAT3 or GPAT4 or GPAT2. PMID 12573444, 17170135, 17389595.
- Cis-15-Tetracosenoyl Coenzyme A + Glycerol 3-Phosphate -> CoA + 1-Acylglycerol-3P-15-Tetra in the cytoplasm. Glycerol-3-Phosphate 1-O-Acyltransferase (EC 2.3.1.15), encoded by GPAM or GPAT3 or GPAT4 or GPAT2. PMID 12573444, 17170135, 17389595.
- Hexacosanoyl Coenzyme A + Glycerol 3-Phosphate -> CoA + 1-Acylglycerol-3P-Hexacosa in the cytoplasm. Glycerol-3-Phosphate 1-O-Acyltransferase (EC 2.3.1.15), encoded by GPAM or GPAT3 or GPAT4 or GPAT2. PMID 12573444, 17170135, 17389595.
- Glycerol 3-Phosphate + 17Z-Hexacosenoyl Coenzyme A -> CoA + 1-Acylglycerol-3P-Hexecose in the cytoplasm. Glycerol-3-Phosphate 1-O-Acyltransferase (EC 2.3.1.15), encoded by GPAM or GPAT3 or GPAT4 or GPAT2. PMID 12573444, 17170135, 17389595.
- Alpha-Linolenoyl Coenzyme A + Glycerol 3-Phosphate -> CoA + 1-(9Z,12Z,15Z-Octadecatrienoyl)-Glycero-3-Phosphate in the cytoplasm. Glycerol-3-Phosphate 1-O-Acyltransferase (EC 2.3.1.15), encoded by GPAM or GPAT3 or GPAT4 or GPAT2. PMID 12573444, 17170135, 17389595.
- Stearidonoyl Coenzyme A + Glycerol 3-Phosphate -> CoA + 1-(6Z,9Z,12Z,15Z-Octadecatetraenoyl)-Glycero-3-Phosphate in the cytoplasm. Glycerol-3-Phosphate 1-O-Acyltransferase (EC 2.3.1.15), encoded by GPAM or GPAT3 or GPAT4 or GPAT2. PMID 12573444, 17170135, 17389595.
- (8Z,11Z,14Z,17Z)-Eicosatetraenoyl Coenzyme A + Glycerol 3-Phosphate -> CoA + 1-Acylglycerol-3P-8,11,14,17-Eico in the cytoplasm. Glycerol-3-Phosphate 1-O-Acyltransferase (EC 2.3.1.15), encoded by GPAM or GPAT3 or GPAT4 or GPAT2. PMID 12573444, 17170135, 17389595.
- Eicosa-5,8,11,14,17-All-Cis-Pentaenoyl Coenzyme A + Glycerol 3-Phosphate -> CoA + 1-(5Z,8Z,11Z,14Z,17Z-Eicosapentaenoyl)-Glycero-3-Phosphate in the cytoplasm. Glycerol-3-Phosphate 1-O-Acyltransferase (EC 2.3.1.15), encoded by GPAM or GPAT3 or GPAT4 or GPAT2. PMID 12573444, 17170135, 17389595.
- Docosa-7,10,13,16,19-All-Cis-Pentaenoyl Coenzyme A + Glycerol 3-Phosphate -> CoA + 1-Acylglycerol-3P-7,10,13,16,19-Docosa in the cytoplasm. Glycerol-3-Phosphate 1-O-Acyltransferase (EC 2.3.1.15), encoded by GPAM or GPAT3 or GPAT4 or GPAT2. PMID 12573444, 17170135, 17389595.
- (9Z,12Z,15Z,18Z,21Z)-Tetracosapentaenoyl Coenzyme A + Glycerol 3-Phosphate -> CoA + 1-Acylglycerol-3P-9,12,15,18,21-Tetra in the cytoplasm. Glycerol-3-Phosphate 1-O-Acyltransferase (EC 2.3.1.15), encoded by GPAM or GPAT3 or GPAT4 or GPAT2. PMID 12573444, 17170135, 17389595.
- Tetracosa-6,9,12,15,18,21-All-Cis-Hexaenoyl Coenzyme A + Glycerol 3-Phosphate -> CoA + 1-Acylglycerol-3P-6,9,12,15,18,21-Tetra in the cytoplasm. Glycerol-3-Phosphate 1-O-Acyltransferase (EC 2.3.1.15), encoded by GPAM or GPAT3 or GPAT4 or GPAT2. PMID 12573444, 17170135, 17389595.
- Cervonyl Coenzyme A + Glycerol 3-Phosphate -> CoA + 1-(4Z,7Z,10Z,13Z,16Z,19Z-Docosahexaenoyl)-Glycero-3-Phosphate in the cytoplasm. Glycerol-3-Phosphate 1-O-Acyltransferase (EC 2.3.1.15), encoded by GPAM or GPAT3 or GPAT4 or GPAT2. PMID 12573444, 17170135, 17389595.
- Glycerol 3-Phosphate + 11Z,14Z,17Z-Eicosatrienoyl Coenzyme A -> CoA + 1-Acylglycerol-3P-11,14,17-Eico in the cytoplasm. Glycerol-3-Phosphate 1-O-Acyltransferase (EC 2.3.1.15), encoded by GPAM or GPAT3 or GPAT4 or GPAT2. PMID 12573444, 17170135, 17389595.
- Glycerol 3-Phosphate + 13Z,16Z,19Z-Docosatrienoyl Coenzyme A -> CoA + 1-Acylglycerol-3P-13,16,19-Doco in the cytoplasm. Glycerol-3-Phosphate 1-O-Acyltransferase (EC 2.3.1.15), encoded by GPAM or GPAT3 or GPAT4 or GPAT2. PMID 12573444, 17170135, 17389595.
- Glycerol 3-Phosphate + 10Z,13Z,16Z,19Z-Docosatetraenoyl Coenzyme A -> CoA + 1-Acylglycerol-3P-10,13,16,19-Doco in the cytoplasm. Glycerol-3-Phosphate 1-O-Acyltransferase (EC 2.3.1.15), encoded by GPAM or GPAT3 or GPAT4 or GPAT2. PMID 12573444, 17170135, 17389595.
- Glycerol 3-Phosphate + 12Z,15Z,18Z,21Z-Tetracosatetraenoyl Coenzyme A -> CoA + 1-Acylglycerol-3P-12,15,18,21-Tetra in the cytoplasm. Glycerol-3-Phosphate 1-O-Acyltransferase (EC 2.3.1.15), encoded by GPAM or GPAT3 or GPAT4 or GPAT2. PMID 12573444, 17170135, 17389595.
- Gamma-Linolenoyl Coenzyme A + Glycerol 3-Phosphate -> CoA + 1-(6Z,9Z,12Z-Octadecatrienoyl)-Glycero-3-Phosphate in the cytoplasm. Glycerol-3-Phosphate 1-O-Acyltransferase (EC 2.3.1.15), encoded by GPAM or GPAT3 or GPAT4 or GPAT2. PMID 12573444, 17170135, 17389595.
- Dihomo-Gamma-Linolenyl Coenzyme A + Glycerol 3-Phosphate -> CoA + 1-(8Z,11Z,14Z-Eicosatrienoyl)-Glycero-3-Phosphate in the cytoplasm. Glycerol-3-Phosphate 1-O-Acyltransferase (EC 2.3.1.15), encoded by GPAM or GPAT3 or GPAT4 or GPAT2. PMID 12573444, 17170135, 17389595.
- Adrenoyl Coenzyme A + Glycerol 3-Phosphate -> CoA + 1-(7Z,10Z,13Z,16Z-Docosatetraenoyl)-Glycero-3-Phosphate in the cytoplasm. Glycerol-3-Phosphate 1-O-Acyltransferase (EC 2.3.1.15), encoded by GPAM or GPAT3 or GPAT4 or GPAT2. PMID 12573444, 17170135, 17389595.

Subsystem: Glycerophospholipid metabolism